One subsystem of 1262913.0 (lanl/friendlyNets), a genome-scale metabolic model of Parabacteroides sp. CAG:409: 8 reactions and 16 genes.
The model file names no subsystems; reactions are grouped by the subsystem or pathway that their identifiers have in BiGG, VMH, KEGG or MetaCyc, so a group may be only a fragment of its pathway.

1. Maltodextrin glucosidase (maltotriose), EC 2.4.1.8, 3.2.1.20
   H2O + Amylotriose <-> D-Glucose + Maltose  (cytosol)
   Genes: CDE62530.1 or CDE62524.1 or CDE65190.1 or CDE60726.1

2. Amylomaltase (maltotetraose), EC 2.4.1.25, 2.4.1.8, 3.2.1.20
   Maltose + Maltotetraose <-> D-Glucose + Maltopentaose  (cytosol)
   Genes: CDE58521.1

3. Maltose:phosphate 1-beta-D-glucosyltransferase, EC 2.4.1.8
   Phosphate + Maltose <-> beta-D-Glucose 1-phosphate + D-Glucose  (cytosol)
   Genes: CDE60028.1

4. Amylomaltase (maltopentaose), EC 2.4.1.25, 2.4.1.8, 3.2.1.20
   Maltose + Maltopentaose <-> Maltohexaose + D-Glucose  (cytosol)
   Genes: CDE58521.1

5. Amylomaltase (maltotriose), EC 2.4.1.25, 2.4.1.8, 3.2.1.20
   Amylotriose + Maltose <-> D-Glucose + Maltotetraose  (cytosol)
   Genes: CDE58521.1

6. beta-D-Glucose 1-phosphate 1,6-phosphomutase, EC 5.4.2.6
   beta-D-Glucose 1-phosphate <-> beta-D-Glucose 6-phosphate  (cytosol)
   Genes: CDE64089.1

7. maltose glucohydrolase, EC 3.2.1.20
   Maltose + H2O -> 2 D-Glucose  (cytosol)
   Genes: CDE62518.1 or CDE59792.1 or CDE62530.1 or CDE62524.1 or CDE65190.1 or CDE60726.1

8. cellobiose glucohydrolase, EC 3.2.1.21, 3.2.1.74
   CELB + H2O -> 2 D-Glucose  (cytosol)
   Genes: CDE62409.1 or CDE63390.1 or CDE62268.1 or CDE59773.1 or CDE61735.1 or CDE59120.1 or CDE59780.1

Subsystem: Starch and sucrose metabolism